Cysteine and methionine metabolism in Shewanella sediminis (strain HAW-EB3)
Subsystem of Path2Models BMID000000140205, a genome-scale metabolic model of Shewanella sediminis (strain HAW-EB3). It holds 43 reactions and 51 genes.
The model assigns no subsystems; reactions are grouped by the KEGG pathway of their KEGG reaction, so a group may be only a fragment of its pathway. Arrows are two-way because the pipeline did not curate directions.

1. ATP:L-aspartate 4-phosphotransferase, EC 2.7.2.4
   ATP + L-aspartate(1-) ⇌ 4-phosphonato-L-aspartic acid(2-) + ADP  (intracellular)
   Genes: Ssed_0817 or Ssed_1175 or Ssed_4040 or MetaCyc_GH7Q_4297_MONOMER or MetaCyc_GH7Q_842_MONOMER

2. L-Aspartate-4-semialdehyde:NADP+ oxidoreductase (phosphorylating), EC 1.2.1.11
   H(+) + 4-phosphonato-L-aspartic acid(2-) + NADPH ⇌ L-aspartate 4-semialdehyde + NADP(+) + phosphate  (intracellular)
   Genes: Ssed_1650 or MetaCyc_GH7Q_1697_MONOMER

3. L-Homoserine:NAD+ oxidoreductase, EC 1.1.1.3
   H(+) + NADH(2-) + L-aspartate 4-semialdehyde ⇌ L-homoserine zwitterion + NAD(+)  (intracellular)
   Genes: Ssed_1175 or Ssed_4040

4. L-homoserine:NADP+ oxidoreductase, EC 1.1.1.3
   H(+) + L-aspartate 4-semialdehyde + NADPH ⇌ L-homoserine zwitterion + NADP(+)  (intracellular)
   Genes: Ssed_1175 or Ssed_4040 or MetaCyc_GH7Q_1201_MONOMER or MetaCyc_GH7Q_4175_MONOMER

5. Succinyl-CoA:L-homoserine O-succinyltransferase, EC 2.3.1.46
   CoA + O-succinyl-L-homoserinate(1-) ⇌ L-homoserine zwitterion + succinyl-CoA(5-)  (intracellular)
   Genes: Ssed_1472

6. Acetyl-CoA:L-homoserine O-acetyltransferase, EC 2.3.1.31
   CoA + O-acetyl-L-homoserine zwitterion ⇌ acetyl-CoA(4-) + L-homoserine zwitterion  (intracellular)

7. acetyl-CoA:L-serine O-acetyltransferase, EC 2.3.1.30
   CoA + O-acetyl-L-serine zwitterion ⇌ acetyl-CoA(4-) + L-serine  (intracellular)
   Genes: Ssed_2873 or Ssed_4170 or MetaCyc_GH7Q_2971_MONOMER or MetaCyc_GH7Q_4309_MONOMER

8. L-Serine hydro-lyase, EC 4.3.1.17
   2-aminoacrylic acid + H2O ⇌ L-serine  (intracellular)
   Genes: Ssed_0859 or Ssed_2838

9. L-serine hydro-lyase (adding homocysteine; L-cystathionine-forming), EC 4.2.1.22
   H2O + L-cystathionine dizwitterion ⇌ homocysteine zwitterion + L-serine  (intracellular)
   Genes: MetaCyc_GH7Q_697_MONOMER or MetaCyc_GH7Q_1768_MONOMER

10. 5-Methyltetrahydrofolate:L-homocysteine S-methyltransferase, EC 2.1.1.13, 2.1.1.14
   L-methionine zwitterion + (6S)-5,6,7,8-tetrahydrofolate ⇌ homocysteine zwitterion + 5-methyltetrahydrofolate(2-)  (intracellular)
   Genes: Ssed_3739 or Ssed_3555 or MetaCyc_GH7Q_3873_MONOMER

11. L-cystathionine L-homocysteine-lyase (deaminating; pyruvate-forming), EC 4.4.1.8
   H2O + L-cystathionine dizwitterion ⇌ homocysteine zwitterion + NH4(+) + pyruvate  (intracellular)
   Genes: Ssed_2496 or MetaCyc_GH7Q_2595_MONOMER

12. 5-Methyltetrahydropteroyltri-L-glutamate:L-homocysteine S-methyltransferase, EC 2.1.1.14
   homocysteine zwitterion + 5-methyltetrahydropteroyltri-L-glutamate(4-) ⇌ tetrahydropteroyltri-L-glutamate(4-) + L-methionine zwitterion  (intracellular)
   Genes: Ssed_3555 or Ssed_3739 or MetaCyc_GH7Q_3688_MONOMER

13. R07396, EC 2.6.1.2, 2.6.1.42, 2.6.1.5, 2.6.1.57, 2.6.1.6, 2.6.1.73
   4-methylthio-2-oxobutanoate + L-glutamate ⇌ 2-oxoglutarate + L-methionine zwitterion  (intracellular)
   Genes: Ssed_2225

14. L-cysteate:2-oxoglutarate aminotransferase, EC 2.6.1.1
   2-oxoglutarate + L-cysteate(1-) ⇌ 3-sulfonatopyruvate(2-) + L-glutamate  (intracellular)
   Genes: Ssed_2301 or MetaCyc_GH7Q_2307_MONOMER or MetaCyc_GH7Q_2389_MONOMER

15. 3-sulfino-L-alanine:2-oxoglutarate aminotransferase, EC 2.6.1.-, 2.6.1.1
   2-oxoglutarate + 3-sulfino-L-alanine ⇌ 3-sulfinyl-pyruvate + L-glutamate  (intracellular)
   Genes: Ssed_2301

16. L-Cysteine:2-oxoglutarate aminotransferase, EC 2.6.1.1, 2.6.1.3
   2-oxoglutarate + L-cysteine zwitterion ⇌ 3-mercaptopyruvate + L-glutamate  (intracellular)
   Genes: Ssed_2301

17. L-cysteine:2-oxoglutarate aminotransferase, EC 2.6.1.1
   2-oxoglutarate + L-cysteine zwitterion ⇌ 3-mercaptopyruvate + glutamate(1-)  (intracellular)
   Genes: Ssed_2301

18. ATP:L-methionine S-adenosyltransferase, EC 2.5.1.6
   H2O + ATP + L-methionine zwitterion ⇌ diphosphate(3-) + S-adenosyl-L-methionine + phosphate  (intracellular)
   Genes: Ssed_0873 or MetaCyc_GH7Q_898_MONOMER

19. S-adenosyl-L-methionine carboxy-lyase [(5-deoxy-5-adenosyl)(3-aminopropyl)methylsulfonium-forming], EC 4.1.1.50
   H(+) + S-adenosyl-L-methionine ⇌ CO(2) + S-adenosylmethioninaminium  (intracellular)
   Genes: Ssed_2608 or MetaCyc_GH7Q_2706_MONOMER

20. S-adenosylmethioninamine:putrescine 3-aminopropyltransferase, EC 2.5.1.16
   H(+) + spermidine(3+) + 5'-S-methyl-5'-thioadenosine ⇌ putrescine + S-adenosylmethioninaminium  (intracellular)
   Genes: Ssed_3836 or MetaCyc_GH7Q_3970_MONOMER

21. S-adenosylmethioninamine:spermidine 3-aminopropyltransferase, EC 2.5.1.16, 2.5.1.22
   H(+) + 5'-S-methyl-5'-thioadenosine + spermine(4+) ⇌ spermidine(3+) + S-adenosylmethioninaminium  (intracellular)
   Genes: Ssed_3836 or MetaCyc_GH7Q_853_MONOMER

22. S-Adenosyl-L-methionine:L-homocysteine S-methyltransferase, EC 2.1.1.-, 2.1.1.10
   H(+) + S-adenosyl-L-homocysteine + L-methionine zwitterion ⇌ homocysteine zwitterion + S-adenosyl-L-methionine  (intracellular)
   Genes: Ssed_3555 or Ssed_3739 or MetaCyc_GH7Q_3688_MONOMER

23. S-(5-deoxy-D-ribos-5-yl)-L-homocysteine homocysteine-lyase [(4S)-4,5-dihydroxypentan-2,3-dione-forming], EC 4.4.1.21
   homocysteine zwitterion + (S)-4,5-dihydroxypentane-2,3-dione ⇌ S-(5-deoxy-D-ribos-5-yl)-L-homocysteine zwitterion  (intracellular)
   Genes: Ssed_3432 or MetaCyc_GH7Q_3552_MONOMER

24. S-Adenosyl-L-homocysteine homocysteinylribohydrolase, EC 3.2.2.9
   adenine + S-(5-deoxy-D-ribos-5-yl)-L-homocysteine zwitterion ⇌ S-adenosyl-L-homocysteine + H2O  (intracellular)
   Genes: Ssed_1115 or MetaCyc_GH7Q_1141_MONOMER

25. O4-succinyl-L-homoserine:hydrogen sulfide S-(3-amino-3-carboxypropyl)transferase, EC 2.5.1.-, 2.5.1.48, 4.2.99.9
   O-succinyl-L-homoserinate(1-) + hydrogen sulfide ⇌ homocysteine zwitterion + succinate(2-)  (intracellular)
   Genes: Ssed_4041

26. O-acetyl-L-homoserine acetate-lyase (L-homocysteine forming), EC 2.5.1.49
   H(+) + thioredoxin + trioxidosulfanidosulfate(1-) + O-acetyl-L-homoserine zwitterion ⇌ homocysteine zwitterion + thioredoxin disulfide + acetate + HSO(3)(-)  (intracellular)
   Genes: Ssed_4041 or Ssed_3283

27. O3-acetyl-L-serine:hydrogen-sulfide 2-amino-2-carboxyethyltransferase, EC 2.5.1.47, 2.5.1.49, 2.5.1.65, 4.2.99.8
   acetate + L-cysteine zwitterion ⇌ O-acetyl-L-serine zwitterion + hydrogen sulfide  (intracellular)
   Genes: Ssed_0676 or Ssed_1721 or Ssed_2050 or MetaCyc_GH7Q_697_MONOMER or MetaCyc_GH7Q_1768_MONOMER

28. O3-Acetyl-L-serine acetate-lyase (adding hydrogen sulfide), EC 2.5.1.47, 2.5.1.48
   H(+) + S-sulfo-L-cysteine + acetate ⇌ trioxidosulfanidosulfate(1-) + O-acetyl-L-serine zwitterion  (intracellular)
   Genes: MetaCyc_GH7Q_697_MONOMER or MetaCyc_GH7Q_1768_MONOMER

29. L-Cysteine hydrogen-sulfide-lyase (deaminating; pyruvate-forming), EC 4.1.99.1, 4.4.1.1, 4.4.1.8
   H2O + L-cysteine zwitterion ⇌ H(+) + NH4(+) + pyruvate + hydrogen sulfide  (intracellular)
   Genes: Ssed_2496

30. O-acetyl-L-homoserine:hydrogen sulfide S-(3-amino-3-carboxypropyl)transferase, EC 2.5.1.49, 4.2.99.10, 4.2.99.8
   O-acetyl-L-homoserine zwitterion + hydrogen sulfide ⇌ homocysteine zwitterion + acetate  (intracellular)
   Genes: Ssed_3283 or Ssed_4041 or MetaCyc_GH7Q_3401_MONOMER

31. O-Acetyl-L-homoserine succinate-lyase (adding cysteine), EC 2.5.1.48, 2.5.1.49, 4.2.99.9
   H(+) + acetate + L-cystathionine dizwitterion ⇌ L-cysteine zwitterion + O-acetyl-L-homoserine zwitterion  (intracellular)
   Genes: Ssed_4041

32. O-Succinyl-L-homoserine succinate-lyase (adding cysteine), EC 2.5.1.48, 4.2.99.9
   H(+) + succinate(2-) + L-cystathionine dizwitterion ⇌ L-cysteine zwitterion + O-succinyl-L-homoserinate(1-)  (intracellular)
   Genes: Ssed_4041 or MetaCyc_GH7Q_4176_MONOMER

33. L-cystathionine cysteine-lyase (deaminating; 2-oxobutanoate-forming), EC 4.4.1.1
   H2O + L-cystathionine dizwitterion ⇌ NH4(+) + 2-oxobutanoate + L-cysteine zwitterion  (intracellular)
   Genes: MetaCyc_GH7Q_1768_MONOMER

34. L-methionine methanethiol-lyase (deaminating;2-oxobutanoate-forming), EC 4.4.1.11
   H2O + L-methionine zwitterion ⇌ NH4(+) + 2-oxobutanoate + methanethiol  (intracellular)
   Genes: Ssed_1559 or MetaCyc_GH7Q_1605_MONOMER

35. O-Succinyl-L-homoserine succinate-lyase (deaminating; 2-oxobutanoate-forming), EC 2.5.1.48, 4.2.99.9
   H(+) + H2O + O-succinyl-L-homoserinate(1-) ⇌ 2 H(+) + NH4(+) + 2-oxobutanoate + succinate(2-)  (intracellular)
   Genes: Ssed_4041 or MetaCyc_GH7Q_4176_MONOMER

36. L-Cystine L-Cysteine-lyase (deaminating), EC 4.4.1.1, 4.4.1.8
   H2O + L-cystine zwitterion ⇌ NH4(+) + pyruvate + 3-disulfanyl-L-alanine zwitterion  (intracellular)
   Genes: Ssed_2496

37. L-Methionine:oxygen oxidoreductase (deaminating), EC 1.4.3.2
   H2O + dioxygen + L-methionine zwitterion ⇌ NH4(+) + hydrogen peroxide + 4-methylthio-2-oxobutanoate  (intracellular)
   Genes: Ssed_2225

38. 1,2-dihydroxy-5-(methylthio)pent-1-en-3-one:oxygen oxidoreductase (formate-forming), EC 1.13.11.54
   H(+) + 4-methylthio-2-oxobutanoate + formate ⇌ dioxygen + 1,2-dihydroxy-3-keto-5-methylthiopentene  (intracellular)

39. 2-hydroxy-5-(methylthio)-3-oxopent-1-enyl phosphate phosphohydrolase, EC 3.1.3.77, 3.1.3.87
   H2O + 5-(methylsulfanyl)-2,3-dioxopentyl phosphate(2-) ⇌ H(+) + 1,2-dihydroxy-3-keto-5-methylthiopentene + phosphate  (intracellular)
   Genes: Ssed_4454 or MetaCyc_GH7Q_4605_MONOMER

40. Trimethylaminoacetate:L-homosysteine S-methyltransferase, EC 2.1.1.5
   homocysteine zwitterion + betaine ⇌ N,N-dimethylglycine zwitterion + L-methionine zwitterion  (intracellular)
   Genes: Ssed_3555 or Ssed_3739

41. Methylthioadenosine methylthioribohydrolase, EC 3.2.2.16, 3.2.2.9
   adenine + 5-S-methyl-5-thio-alpha-D-ribofuranose ⇌ 5'-S-methyl-5'-thioadenosine + H2O  (intracellular)
   Genes: Ssed_1115

42. S-methyl-5-thio-D-ribulose-1-phosphate hydro-lyase, EC 4.2.1.109
   H2O + 5-(methylsulfanyl)-2,3-dioxopentyl phosphate(2-) ⇌ S-methyl-5-thio-D-ribulose 1-phosphate(2-)  (intracellular)
   Genes: MetaCyc_GH7Q_4605_MONOMER

43. 5-Methylthio-5-deoxy-D-ribose-1-phosphate ketol-isomerase, EC 5.3.1.23
   S-methyl-5-thio-alpha-D-ribose 1-phosphate(2-) ⇌ S-methyl-5-thio-D-ribulose 1-phosphate(2-)  (intracellular)
   Genes: MetaCyc_GH7Q_2802_MONOMER

Genes: Ssed_0817, Ssed_1175, Ssed_4040, MetaCyc_GH7Q_4297_MONOMER, MetaCyc_GH7Q_842_MONOMER, Ssed_1650, MetaCyc_GH7Q_1697_MONOMER, MetaCyc_GH7Q_1201_MONOMER, MetaCyc_GH7Q_4175_MONOMER, Ssed_2225, Ssed_1115, Ssed_3836, MetaCyc_GH7Q_3970_MONOMER, Ssed_2608, MetaCyc_GH7Q_2706_MONOMER, Ssed_3739, Ssed_3555, MetaCyc_GH7Q_3873_MONOMER, Ssed_2496, MetaCyc_GH7Q_2595_MONOMER, MetaCyc_GH7Q_3688_MONOMER, Ssed_0873, MetaCyc_GH7Q_898_MONOMER, Ssed_3432, MetaCyc_GH7Q_3552_MONOMER, MetaCyc_GH7Q_1141_MONOMER, Ssed_4041, Ssed_1559, MetaCyc_GH7Q_1605_MONOMER, Ssed_4454, MetaCyc_GH7Q_4605_MONOMER, Ssed_0676, Ssed_1721, Ssed_2050, MetaCyc_GH7Q_697_MONOMER, MetaCyc_GH7Q_1768_MONOMER, Ssed_2873, Ssed_4170, MetaCyc_GH7Q_2971_MONOMER, MetaCyc_GH7Q_4309_MONOMER, Ssed_0859, Ssed_2838, Ssed_2301, MetaCyc_GH7Q_2307_MONOMER, MetaCyc_GH7Q_2389_MONOMER, Ssed_1472, MetaCyc_GH7Q_4176_MONOMER, Ssed_3283, MetaCyc_GH7Q_3401_MONOMER, MetaCyc_GH7Q_853_MONOMER, MetaCyc_GH7Q_2802_MONOMER